AGORA2 Enterococcus faecalis CH570: Propanoate metabolism
Organism: Enterococcus faecalis CH570
4 reactions and 4 genes.

- Acetoacetate + ATP + CoA → Acetoacetyl-CoA + AMP + Diphosphate in the cytosol. Acetoacetyl Coenzyme A:Acetate Coa-Transferase (EC 6.2.1.16), encoded by unknown gene and UM5_RS06710.
- 2-Oxobutanoate + CoA → Formate + Propanoyl-CoA in the cytosol. 2-Oxobutanoate formate lyase (EC 2.3.1.54), encoded by UM5_RS12275.
- phosphate + Propanoyl-CoA → CoA + Propanoyl phosphate in the cytosol. Phosphate acetyltransferase (EC 2.3.1.8), encoded by UM5_RS08980.
- ADP + Propanoyl phosphate ⇌ ATP + Propionate in the cytosol. Propionate kinase (EC 2.7.2.1), encoded by UM5_RS14005.